One subsystem of Model Exported from COBRA Toolbox (hongzhonglu/yeast_GEM_multi_omics_analysis), a genome-scale metabolic model of Saccharomyces cerevisiae S288C: 31 reactions and 6 genes.

1. (1->3)-beta-D-glucan transport
   (1->3)-beta-D-glucan (s_0001) ⇌ (1->3)-beta-D-glucan (s_0002)  (cytoplasm)

2. choline transport
   choline (s_0511) ⇌ choline (s_0512)  (cytoplasm)
   Genes: HNM1 [YGL077C] or PNS1 [YOR161C]

3. ATP transport, cytoplasm-cell envelope
   ATP (s_0434) ⇌ ATP (s_2856)  (cytoplasm)

4. ADP transport, cytoplasm-cell envelope
   ADP (s_0394) ⇌ ADP (s_3324)  (cytoplasm)

5. H+ transport, cytoplasm-cell envelope
   H+ (s_0794) ⇌ H+ (s_0793)  (cytoplasm)

6. H2O transport, cytoplasm-cell envelope
   H2O (s_0803) ⇌ H2O (s_3449)  (cytoplasm)
   Genes: AQY2 [YLL052C] or YLL053C or AQY1 [YPR192W]

7. sn-glycero-3-phosphocholine transport, cell envelope-cytoplasm
   sn-glycero-3-phosphocholine (s_1432) ⇌ sn-glycero-3-phosphocholine (s_1433)  (cytoplasm)
   Genes: GIT1 [YCR098C]

8. palmitate transport, cell envelope-cytoplasm
   palmitate (s_3463) ⇌ palmitate (s_1286)  (cytoplasm)

9. palmitoleate transport, cell envelope-cytoplasm
   palmitoleate (s_3451) ⇌ palmitoleate (s_1293)  (cytoplasm)

10. stearate transport, cell envelope-cytoplasm
   stearate (s_3464) ⇌ stearate (s_1449)  (cytoplasm)

11. oleate transport, cell envelope-cytoplasm
   oleate (s_3459) ⇌ oleate (s_1260)  (cytoplasm)

12. icosanoyl-CoA transport, cell envelope-cytoplasm
   icosanoyl-CoA (s_2861) ⇌ icosanoyl-CoA (s_2878)  (cytoplasm)

13. docosanoyl-CoA transport, cell envelope-cytoplasm
   docosanoyl-CoA (s_2863) ⇌ docosanoyl-CoA (s_2880)  (cytoplasm)

14. tetracosanoyl-CoA transport, cell envelope-cytoplasm
   tetracosanoyl-CoA (s_2865) ⇌ tetracosanoyl-CoA (s_1479)  (cytoplasm)

15. hexacosanoyl-CoA transport, cell envelope-cytoplasm
   hexacosanoyl-CoA (s_2867) ⇌ hexacosanoyl-CoA (s_0816)  (cytoplasm)

16. 1-phosphatidyl-1D-myo-inositol 4,5-bisphosphate (1-16:0, 2-16:1) transport, cell envelope-cytoplasm
   1-phosphatidyl-1D-myo-inositol 4,5-bisphosphate (1-16:0, 2-16:1) (s_3408) ⇌ 1-phosphatidyl-1D-myo-inositol 4,5-bisphosphate (1-16:0, 2-16:1) (s_3496)  (cytoplasm)

17. 1-phosphatidyl-1D-myo-inositol 4,5-bisphosphate (1-16:1, 2-16:1) transport, cell envelope-cytoplasm
   1-phosphatidyl-1D-myo-inositol 4,5-bisphosphate (1-16:1, 2-16:1) (s_3409) ⇌ 1-phosphatidyl-1D-myo-inositol 4,5-bisphosphate (1-16:1, 2-16:1) (s_3499)  (cytoplasm)

18. 1-phosphatidyl-1D-myo-inositol 4,5-bisphosphate (1-18:0, 2-16:1) transport, cell envelope-cytoplasm
   1-phosphatidyl-1D-myo-inositol 4,5-bisphosphate (1-18:0, 2-16:1) (s_3410) ⇌ 1-phosphatidyl-1D-myo-inositol 4,5-bisphosphate (1-18:0, 2-16:1) (s_3501)  (cytoplasm)

19. 1-phosphatidyl-1D-myo-inositol 4,5-bisphosphate (1-18:1, 2-16:1) transport, cell envelope-cytoplasm
   1-phosphatidyl-1D-myo-inositol 4,5-bisphosphate (1-18:1, 2-16:1) (s_3411) ⇌ 1-phosphatidyl-1D-myo-inositol 4,5-bisphosphate (1-18:1, 2-16:1) (s_3503)  (cytoplasm)

20. 1-phosphatidyl-1D-myo-inositol 4,5-bisphosphate (1-16:0, 2-18:1) transport, cell envelope-cytoplasm
   1-phosphatidyl-1D-myo-inositol 4,5-bisphosphate (1-16:0, 2-18:1) (s_3412) ⇌ 1-phosphatidyl-1D-myo-inositol 4,5-bisphosphate (1-16:0, 2-18:1) (s_3505)  (cytoplasm)

21. 1-phosphatidyl-1D-myo-inositol 4,5-bisphosphate (1-16:1, 2-18:1) transport, cell envelope-cytoplasm
   1-phosphatidyl-1D-myo-inositol 4,5-bisphosphate (1-16:1, 2-18:1) (s_3413) ⇌ 1-phosphatidyl-1D-myo-inositol 4,5-bisphosphate (1-16:1, 2-18:1) (s_3507)  (cytoplasm)

22. 1-phosphatidyl-1D-myo-inositol 4,5-bisphosphate (1-18:0, 2-18:1) transport, cell envelope-cytoplasm
   1-phosphatidyl-1D-myo-inositol 4,5-bisphosphate (1-18:0, 2-18:1) (s_3414) ⇌ 1-phosphatidyl-1D-myo-inositol 4,5-bisphosphate (1-18:0, 2-18:1) (s_3509)  (cytoplasm)

23. 1-phosphatidyl-1D-myo-inositol 4,5-bisphosphate (1-18:1, 2-18:1) transport, cell envelope-cytoplasm
   1-phosphatidyl-1D-myo-inositol 4,5-bisphosphate (1-18:1, 2-18:1) (s_3415) ⇌ 1-phosphatidyl-1D-myo-inositol 4,5-bisphosphate (1-18:1, 2-18:1) (s_3511)  (cytoplasm)

24. 1-phosphatidyl-1D-myo-inositol 4-phosphate (1-16:0, 2-16:1) transport, cell envelope-cytoplasm
   1-phosphatidyl-1D-myo-inositol 4-phosphate (1-16:0, 2-16:1) (s_3325) ⇌ 1-phosphatidyl-1D-myo-inositol 4-phosphate (1-16:0, 2-16:1) (s_3576)  (cytoplasm)

25. 1-phosphatidyl-1D-myo-inositol 4-phosphate (1-16:1, 2-16:1) transport, cell envelope-cytoplasm
   1-phosphatidyl-1D-myo-inositol 4-phosphate (1-16:1, 2-16:1) (s_3327) ⇌ 1-phosphatidyl-1D-myo-inositol 4-phosphate (1-16:1, 2-16:1) (s_3577)  (cytoplasm)

26. 1-phosphatidyl-1D-myo-inositol 4-phosphate (1-18:0, 2-16:1) transport, cell envelope-cytoplasm
   1-phosphatidyl-1D-myo-inositol 4-phosphate (1-18:0, 2-16:1) (s_3329) ⇌ 1-phosphatidyl-1D-myo-inositol 4-phosphate (1-18:0, 2-16:1) (s_3578)  (cytoplasm)

27. 1-phosphatidyl-1D-myo-inositol 4-phosphate (1-18:1, 2-16:1) transport, cell envelope-cytoplasm
   1-phosphatidyl-1D-myo-inositol 4-phosphate (1-18:1, 2-16:1) (s_3331) ⇌ 1-phosphatidyl-1D-myo-inositol 4-phosphate (1-18:1, 2-16:1) (s_3579)  (cytoplasm)

28. 1-phosphatidyl-1D-myo-inositol 4-phosphate (1-16:0, 2-18:1) transport, cell envelope-cytoplasm
   1-phosphatidyl-1D-myo-inositol 4-phosphate (1-16:0, 2-18:1) (s_3333) ⇌ 1-phosphatidyl-1D-myo-inositol 4-phosphate (1-16:0, 2-18:1) (s_3580)  (cytoplasm)

29. 1-phosphatidyl-1D-myo-inositol 4-phosphate (1-16:1, 2-18:1) transport, cell envelope-cytoplasm
   1-phosphatidyl-1D-myo-inositol 4-phosphate (1-16:1, 2-18:1) (s_3335) ⇌ 1-phosphatidyl-1D-myo-inositol 4-phosphate (1-16:1, 2-18:1) (s_3581)  (cytoplasm)

30. 1-phosphatidyl-1D-myo-inositol 4-phosphate (1-18:0, 2-18:1) transport, cell envelope-cytoplasm
   1-phosphatidyl-1D-myo-inositol 4-phosphate (1-18:0, 2-18:1) (s_3337) ⇌ 1-phosphatidyl-1D-myo-inositol 4-phosphate (1-18:0, 2-18:1) (s_3582)  (cytoplasm)

31. 1-phosphatidyl-1D-myo-inositol 4-phosphate (1-18:1, 2-18:1) transport, cell envelope-cytoplasm
   1-phosphatidyl-1D-myo-inositol 4-phosphate (1-18:1, 2-18:1) (s_3339) ⇌ 1-phosphatidyl-1D-myo-inositol 4-phosphate (1-18:1, 2-18:1) (s_3583)  (cytoplasm)

Subsystem: Transport [c, ce]